Inositol phosphate metabolism in Frondihabitans sp. Leaf304
Subsystem of Frondihabitans sp. Leaf304 (dtriadis/ModelSEEDpy), a genome-scale metabolic model of Frondihabitans sp. Leaf304. It holds 6 reactions and 6 genes.
The model file names no subsystems; reactions are grouped by the subsystem or pathway that their identifiers have in BiGG, VMH, KEGG or MetaCyc, so a group may be only a fragment of its pathway.

1. 1D-myo-Inositol 1-phosphate phosphohydrolase (rxn00881_c0), EC 3.1.3.25
   H2O + Inositol 1-phosphate → Phosphate + L-Inositol  (cytosol)
   Genes: ASF54_RS05630 or ASF54_RS16195

2. ATP:5-dehydro-2-deoxy-D-gluconate 6-phosphotransferase (rxn03023_c0), EC 2.7.1.92
   ATP + 5-Dehydro-2-deoxy-D-gluconate → ADP + H+ + DKHP  (cytosol)
   Genes: ASF54_RS12035

3. 2-Deoxy-5-keto-D-gluconic acid 6-phosphate Dihydroxyacetone phosphate-lyase (rxn01176_c0), EC 4.1.2.29
   DKHP ⇌ Glycerone-phosphate + 3-Oxopropanoate  (cytosol)
   Genes: ASF54_RS12030

4. 5-Deoxy-glucuranate isomerase (rxn12146_c0), EC 5.3.1.-
   5-Deoxy glucuronic acid ⇌ DKH  (cytosol)
   Genes: ASF54_RS12020

5. 1D-myo-Inositol 4-phosphate phosphohydrolase (rxn00882_c0), EC 3.1.3.25
   H2O + Inositol 4-phosphate → Phosphate + L-Inositol  (cytosol)
   Genes: ASF54_RS05630 or ASF54_RS16195

6. 2,4,6/3,5-Pentahydroxycyclohexanone hydro-lyase (rxn02007_c0), EC 4.2.1.44
   2-Inosose → H2O + DKDI  (cytosol)
   Genes: ASF54_RS12010